Methionine Metabolism in an organism or community that the file does not name
Subsystem of 1338 (emmaatlls/git_repository_emma), a genome-scale metabolic model of an organism or community that the file does not name. It holds 22 reactions and 23 genes.
The model file names no subsystems; reactions are grouped by the subsystem or pathway that their identifiers have in BiGG, VMH, KEGG or MetaCyc, so a group may be only a fragment of its pathway.

reaction | equation | compartment | EC | gene rule | PMID
HSERTA: Homoserine O trans acetylase | Acetyl-CoA + L-Homoserine => O Acetyl L homoserine + CoA | cytosol | 2.3.1.31 | JHFHOD_00019 | -
AHSERL2: O acetylhomoserine  thiol  lyase | O Acetyl L homoserine + Hydrogen sulfide => Acetate + H+ + L-Homocysteine | cytosol | 2.5.1.49 | JHFHOD_00017 or JHFHOD_05828 | -
METB1: Metb1 (rev) | O Acetyl L homoserine + L-Cysteine <=> Acetate + L-Cystathionine + H+ | cytosol | 2.5.1.48 | JHFHOD_05828 | -
CYSTGL: Cystathionine g lyase | L-Cystathionine + H2O => 2-Oxobutanoate + L-Cysteine + Ammonium | cytosol | 4.4.1.1 | JHFHOD_05828 | -
SHSL1: O-succinylhomoserine lyase (L-cysteine) | L-Cysteine + O-Succinyl-L-homoserine => L-Cystathionine + H+ + Succinate | cytosol | 2.5.1.48 | JHFHOD_03180 or JHFHOD_05828 | -
CYSTL: Cystathionine b-lyase | L-Cystathionine + H2O => L-Homocysteine + Ammonium + Pyruvate | cytosol | 4.4.1.8 | JHFHOD_05828 | -
AHCi: Adenosylhomocysteinase | S-Adenosyl-L-homocysteine + H2O <=> Adenosine + L-Homocysteine | cytosol | 3.3.1.1 | JHFHOD_01729 | -
CYSTS: Cystathionine beta synthase | L-Homocysteine + L-Serine => L-Cystathionine + H2O | cytosol | 4.2.1.22 | JHFHOD_00137 | -
HCYSMT: Homocysteine S-methyltransferase | S-Adenosyl-L-methionine + L-Homocysteine => S-Adenosyl-L-homocysteine + H+ + L-Methionine | cytosol | 2.1.1.10 | JHFHOD_03991 | -
CYTOM: Cytosine 5 methyltransferase | S-Adenosyl-L-methionine + Cytosine <=> 5-Methylcytosine + S-Adenosyl-L-homocysteine + H+ | cytosol | 2.1.1.37 | - | -
METAT: Methionine adenosyltransferase | ATP + H2O + L-Methionine => S-Adenosyl-L-methionine + Phosphate + Diphosphate | cytosol | 2.5.1.6 | JHFHOD_00120 or (JHFHOD_00120 and JHFHOD_01513) | -
METGL: Methionine g lyase | H2O + L-Methionine => 2-Oxobutanoate + Methanethiol + Ammonium | cytosol | 4.4.1.11 | JHFHOD_05828 | -
METOX1s: Methionine oxidation (spontaneous) | Hydrogen peroxide + L-Methionine => H2O + L-Methionine Sulfoxide | cytosol | - | none (spontaneous) | -
METSOXR1: L-methionine-S-oxide reductase | L-Methionine Sulfoxide + Reduced thioredoxin => H2O + L-Methionine + Oxidized thioredoxin | cytosol | 1.8.4.13, 1.8.4.14 | JHFHOD_00180 or JHFHOD_01004 or JHFHOD_01393 or JHFHOD_01921 or JHFHOD_03363 or JHFHOD_04645 or JHFHOD_04859 or JHFHOD_05314 or JHFHOD_05340 or (JHFHOD_00180 and JHFHOD_05314) or (JHFHOD_01921 and JHFHOD_05314) or (JHFHOD_03363 and JHFHOD_04859) or (JHFHOD_04859 and JHFHOD_05340) | -
METOX2s: Methionine oxidation 2 (spontaneous) | Hydrogen peroxide + L-Methionine => H2O + L-methionine-R-sulfoxide | cytosol | - | none (spontaneous) | -
METSOXR2: L-methionine-R-sulfoxide reductase | L-methionine-R-sulfoxide + Reduced thioredoxin => H2O + L-Methionine + Oxidized thioredoxin | cytosol | 1.8.4.14 | JHFHOD_00180 or JHFHOD_00750 or JHFHOD_01393 or JHFHOD_01921 or JHFHOD_02895 or JHFHOD_03363 or JHFHOD_05314 or JHFHOD_05340 or (JHFHOD_00180 and JHFHOD_05314) or (JHFHOD_01921 and JHFHOD_05314) or (JHFHOD_02895 and JHFHOD_03363) or (JHFHOD_02895 and JHFHOD_04645) or (JHFHOD_02895 and JHFHOD_05340) or (JHFHOD_03363 and JHFHOD_05314) or (JHFHOD_05314 and JHFHOD_05340) | -
MS_1 | L-Homocysteine + 5 Methyltetrahydropteroyltri L glutamate C25H36N8O12 <=> Tetrahydropteroyltri L glutamate C24H34N8O12 + L-Methionine | cytosol | - | JHFHOD_03656 | -
METS: Methionine synthase | 5-Methyltetrahydrofolate + L-Homocysteine => H+ + L-Methionine + 5,6,7,8-Tetrahydrofolate | cytosol | 2.1.1.13 | JHFHOD_02831 or JHFHOD_04478 | -
MHPGLUT: 5 methyltetrahydropteroyltriglutamate homocysteine S methyltransferase | L-Homocysteine + 5 Methyltetrahydropteroyltri L glutamate C25H36N8O12 => Tetrahydropteroyltri L glutamate C24H34N8O12 + L-Methionine | cytosol | 2.1.1.14 | JHFHOD_04478 | -
SHSL2: O succinylhomoserine lyase  H2S | Hydrogen sulfide + O-Succinyl-L-homoserine <=> L-Homocysteine + Succinate + H+ | cytosol | 2.5.1.-, 2.5.1.48 | JHFHOD_00017 | -
SHSL2r: O-succinylhomoserine lyase (H2S) | Hydrogen sulfide + O-Succinyl-L-homoserine <=> H+ + L-Homocysteine + Succinate | cytosol | 2.5.1.-, 2.5.1.48 | JHFHOD_05828 | -
SHSL4r: O succinylhomoserine lyase  elimination   reversible | H2O + O-Succinyl-L-homoserine => 2-Oxobutanoate + H+ + Ammonium + Succinate | cytosol | 2.5.1.48, 4.2.99.9 | JHFHOD_03180 or JHFHOD_05828 | -

Genes: JHFHOD_01729, JHFHOD_00017, JHFHOD_05828, JHFHOD_00137, JHFHOD_03991, JHFHOD_00019, JHFHOD_00120, JHFHOD_01513, JHFHOD_02831, JHFHOD_04478, JHFHOD_00180, JHFHOD_01004, JHFHOD_01393, JHFHOD_01921, JHFHOD_03363, JHFHOD_04645, JHFHOD_04859, JHFHOD_05314, JHFHOD_05340, JHFHOD_00750, JHFHOD_02895, JHFHOD_03656, JHFHOD_03180